One subsystem of iSFV_1184 (pascalaldo/bigg_models_data), a genome-scale metabolic model of an organism or community that the file does not name: 13 reactions and 22 genes.
The model file names no subsystems; reactions are grouped by the subsystem or pathway that their identifiers have in BiGG, VMH, KEGG or MetaCyc, so a group may be only a fragment of its pathway.

1. alanyl aminopeptidase (cys-gly), EC 3.4.11.1, 3.4.11.2, 3.4.11.23
   Cys-Gly + H2O → L-Cysteine + Glycine  (cytosol)
   Genes: SFV_0293 or SFV_0934 or SFV_4233 or SFV_2571

2. Cysteine Desulfhydrase, EC 4.4.1.1, 4.4.1.28, 4.4.1.8
   L-Cysteine + H2O → Hydrogen sulfide + Ammonium + Pyruvate  (cytosol)
   Genes: SFV_3805 or SFV_3058

3. cysteine synthase, EC 2.5.1.47, 2.5.1.65
   O-Acetyl-L-serine + Hydrogen sulfide → Acetate + L-Cysteine + H+  (cytosol)
   Genes: SFV_2466 or SFV_2474

4. D-cysteine desulfhydrase, EC 4.4.1.15
   D-Cysteine + H2O → Hydrogen sulfide + Ammonium + Pyruvate  (cytosol)
   Genes: SFV_1963

5. L-cysteine sulfinic acid desulfurase, EC 4.1.1.12, 4.4.1.1
   3-Sulfino-L-alanine + 2 H+ → L-Alanine + sulfur dioxide  (cytosol)
   Genes: SFV_2889

6. Sulfate adenyltransferase, EC 2.7.7.4
   ATP + GTP + H2O + Sulfate → Adenosine 5'-phosphosulfate + GDP + Phosphate + Diphosphate  (cytosol)
   Genes: SFV_2747 and SFV_2746

7. adenylyl-sulfate kinase, EC 2.7.1.25
   Adenosine 5'-phosphosulfate + ATP → ADP + H+ + 3'-Phosphoadenylyl sulfate  (cytosol)
   Genes: SFV_2748

8. phosphoadenylyl-sulfate reductase (thioredoxin), EC 1.8.4.8
   3'-Phosphoadenylyl sulfate + Reduced thioredoxin → 2 H+ + Adenosine 3',5'-bisphosphate + Sulfite + Oxidized thioredoxin  (cytosol)
   Genes: (SFV_2743 and SFV_2645) or (SFV_2743 and SFV_3723)

9. 3',5'-bisphosphate nucleotidase, EC 3.1.3.7, 3.1.3.97
   H2O + Adenosine 3',5'-bisphosphate → AMP + Phosphate  (cytosol)
   Genes: SFV_4273

10. phosphoadenylyl-sulfate reductase (glutaredoxin), EC 1.8.4.8
   glutaredoxin (reduced) + 3'-Phosphoadenylyl sulfate → glutaredoxin (oxidized) + 2 H+ + Adenosine 3',5'-bisphosphate + Sulfite  (cytosol)
   Genes: (SFV_2743 and SFV_0834) or (SFV_2743 and SFV_1086) or (SFV_2743 and SFV_1676) or (SFV_2743 and SFV_3921)

11. serine O-acetyltransferase, EC 2.3.1.30
   Acetyl-CoA + L-Serine ⇌ O-Acetyl-L-serine + CoA  (cytosol)
   Genes: SFV_3924

12. O-acetyl-L-serine sulfhydrylase, EC 2.5.1.47
   O-Acetyl-L-serine + Thiosulfate → Acetate + S-Sulfo-L-cysteine  (cytosol)
   Genes: SFV_2474

13. S-sulfo-L-cysteine sulfite lyase
   2 Reduced glutathione + S-Sulfo-L-cysteine → L-Cysteine + Oxidized glutathione + H+ + Sulfite  (cytosol)

Genes: SFV_2748, SFV_0293, SFV_0934, SFV_4233, SFV_2571, SFV_4273, SFV_1963, SFV_3805, SFV_3058, SFV_2466, SFV_2474, SFV_2889, SFV_2743, SFV_2645, SFV_3723, SFV_0834, SFV_1086, SFV_1676, SFV_3921, SFV_2747, SFV_2746, SFV_3924

Subsystem: Cysteine Metabolism